One subsystem of SRR9205751.asm1 (Gibbons-Lab/2021_microbiome_course_data), a genome-scale metabolic model of an organism or community that the file does not name: 5 reactions and 4 genes.
The model file names no subsystems; reactions are grouped by the subsystem or pathway that their identifiers have in BiGG, VMH, KEGG or MetaCyc, so a group may be only a fragment of its pathway.

1. Galactose-6-phosphate isomerase
   D-Galactose 6-phosphate <-> D-Tagatose 6-phosphate  (cytosol)

2. CT6PT
   CTP + D-Tagatose 6-phosphate -> CDP + H+ + D-Tagatose 1,6-biphosphate  (cytosol)
   Genes: k141_35_128

3. UT6PT
   D-Tagatose 6-phosphate + UTP -> H+ + D-Tagatose 1,6-biphosphate + UDP  (cytosol)
   Genes: k141_35_128

4. Aldose 1-epimerase (galactose), EC 5.1.3.3
   Beta D-Galactose -> D-Galactose  (cytosol)
   Genes: k141_101_71 or k141_28_26

5. Raffinose galactohydrolase, EC 3.2.1.22
   H2O + Raffinose -> D-Galactose + Sucrose  (cytosol)
   Genes: k141_90_152

Genes: k141_35_128, k141_101_71, k141_28_26, k141_90_152

Subsystem: Galactose metabolism